uracil degradation I (reductive) in an organism that the file does not name
Subsystem of halo_metacycmodel_50 (Halo-GEM), a genome-scale metabolic model of an organism that the file does not name. It holds 3 reactions and 4 genes.

reaction | equation | compartment | EC | gene rule | PMID
DIHYDROPYRIMIDINASE-RXN: dihydrouracil hydrolase;dihydrouracil amidohydrolase;dihydropyrimidinase;5,6-dihydrouracil dihydropyrimidinase;dihydropyrimidase | 5,6-dihydrouracil + H2O <=> 3-ureidopropanoate + H+ | system | 3.5.2.2 | g1435 | -
BETA-UREIDOPROPIONASE-RXN: beta-ureidopropionase;beta-alanine synthase | 3-ureidopropanoate + 2 H+ + H2O => ammonium + beta-alanine + CO2 | system | 3.5.1.6 | g1434 | -
1.3.1.2-RXN: dihydrouracil dehydrogenase;dihydropyrimidine dehydrogenase;dihydropyrimidine dehydrogenase (NADP+) | 5,6-dihydrouracil + NADP+ <=> NADPH + H+ + uracil | system | 1.3.1.2 | g1436 or g1437 | -

Genes: g1435, g1434, g1436, g1437